Microbial metabolism in diverse environments - Terrihabitans soli (part 2 of 2)
KEGG pathway tso01120
Organism: Terrihabitans soli (Prokaryotes > Bacteria > Alphaproteobacteria > Terrihabitans)
Derived from the reference map by orthology, which does not show that the pathway is active here.

## Further reactions
(S)-3-Hydroxybutanoyl-CoA <=> Acetoacetyl-CoA. (S)-3-Hydroxybutanoyl-CoA + NADP+ <=> Acetoacetyl-CoA + NADPH + H+ (R01976, EC 1.1.1.157). Catalysed by 3-hydroxybutyryl-CoA dehydrogenase: hbdA.
L-Glutamate <=> L-Glutamine. 2 L-Glutamate + NADP+ <=> L-Glutamine + 2-Oxoglutarate + NADPH + H+ (R00114, EC 1.4.1.13). Catalysed by glutamate synthase (NADPH) large chain: gltB; glutamate synthase (NADPH) small chain: gltD.
L-Glutamate <=> 2-Oxoglutarate. L-Glutamate + NAD+ + H2O <=> 2-Oxoglutarate + Ammonia + NADH + H+ (R00243, EC 1.4.1.2). Catalysed by glutamate dehydrogenase: IZ6_02340.
2-Oxoglutarate <=> Succinyl-CoA. 2-Oxoglutarate + CoA + NAD+ <=> Succinyl-CoA + CO2 + NADH + H+ (R08549, EC 1.2.1.105). Catalysed by 2-oxoglutarate dehydrogenase E1 component: sucA (IZ6_01750); dihydrolipoyl dehydrogenase: lpdA, IZ6_17660; 2-oxoglutarate dehydrogenase E2 component (dihydrolipoamide succinyltransferase): sucB (IZ6_01740).
L-Glutamate <=> L-Glutamyl-tRNA(Glu). tRNA(Glu) + L-Glutamate + ATP <=> L-Glutamyl-tRNA(Glu) + Diphosphate + AMP (R05578, EC 6.1.1.17). Catalysed by glutamyl-tRNA synthetase: gltX (IZ6_15160).
5-Aminolevulinate <=> Porphobilinogen. 2 5-Aminolevulinate <=> Porphobilinogen + 2 H2O (R00036, EC 4.2.1.24). Catalysed by porphobilinogen synthase: hemB (IZ6_13430).
Porphobilinogen <=> Hydroxymethylbilane. 4 Porphobilinogen + H2O <=> Hydroxymethylbilane + 4 Ammonia (R00084, EC 2.5.1.61). Catalysed by hydroxymethylbilane synthase: hemC (IZ6_02480).
Hydroxymethylbilane <=> Uroporphyrinogen III. Hydroxymethylbilane <=> Uroporphyrinogen III + H2O (R03165, EC 4.2.1.75). Catalysed by uroporphyrinogen-III synthase: IZ6_02490.
Uroporphyrinogen III <=> Precorrin 2. 2 S-Adenosyl-L-methionine + Uroporphyrinogen III <=> 2 S-Adenosyl-L-homocysteine + Precorrin 2 (R03194, EC 2.1.1.107). Catalysed by uroporphyrin-III C-methyltransferase / precorrin-2 dehydrogenase / sirohydrochlorin ferrochelatase: IZ6_25890.
Precorrin 2 <=> Sirohydrochlorin. Precorrin 2 + NAD+ <=> Sirohydrochlorin + NADH + H+ (R03947, EC 1.3.1.76). Catalysed by uroporphyrin-III C-methyltransferase / precorrin-2 dehydrogenase / sirohydrochlorin ferrochelatase: IZ6_25890.
Isocitrate <=> 2-Oxoglutarate. Isocitrate + NAD+ <=> 2-Oxoglutarate + CO2 + NADH + H+ (R00709, EC 1.1.1.41). Catalysed by isocitrate dehydrogenase (NAD+): citC (IZ6_12560).
3-Phospho-D-glycerate <=> 3-Phosphonooxypyruvate. 3-Phospho-D-glycerate + NAD+ <=> 3-Phosphonooxypyruvate + NADH + H+ (R01513, EC 1.1.1.95). Catalysed by D-3-phosphoglycerate dehydrogenase / 2-oxoglutarate reductase: serA (IZ6_06360).
Glycerone phosphate <=> Methylglyoxal. Glycerone phosphate <=> Methylglyoxal + Orthophosphate (R01016, EC 4.2.3.3). Catalysed by methylglyoxal synthase: mgsA (IZ6_27790).
D-Ribose 5-phosphate <=> 5-Phospho-alpha-D-ribose 1-diphosphate. ATP + D-Ribose 5-phosphate <=> AMP + 5-Phospho-alpha-D-ribose 1-diphosphate (R01049, EC 2.7.6.1). Catalysed by ribose-phosphate pyrophosphokinase: prsA (IZ6_08440).
D-Lysine <=> 6-Amino-2-oxohexanoate. D-Lysine + 2-Oxo acid <=> 6-Amino-2-oxohexanoate + D-Amino acid (R02851, EC 2.6.1.21). Catalysed by D-alanine transaminase: IZ6_17510.
L-Serine <=> O-Acetyl-L-serine. L-Serine + Acetyl-CoA <=> O-Acetyl-L-serine + CoA (R00586, EC 2.3.1.30). Catalysed by serine O-acetyltransferase: cysE (IZ6_20290).
Hydrogen sulfide + O-Acetyl-L-serine <=> Acetate + L-Cysteine. O-Acetyl-L-serine + Hydrogen sulfide <=> L-Cysteine + Acetate (R00897, EC 2.5.1.47). Catalysed by cysteine synthase: IZ6_14090, IZ6_31580.
L-Serine <=> 5,10-Methylenetetrahydromethanopterin. L-Serine + 5,6,7,8-Tetrahydromethanopterin <=> 5,10-Methylenetetrahydromethanopterin + Glycine + H2O (R09099, EC 2.1.2.1). Catalysed by glycine hydroxymethyltransferase: glyA.
2-Phospho-D-glycerate <=> 3-Phospho-D-glycerate (R01518, EC 5.4.2.11). Catalysed by 2,3-bisphosphoglycerate-dependent phosphoglycerate mutase: gpmA (IZ6_31280).
alpha-D-Glucose 6-phosphate <=> beta-D-Fructose 6-phosphate (R02740, EC 5.3.1.9). Catalysed by glucose-6-phosphate isomerase: IZ6_23940.
3-Fumarylpyruvate <=> Fumarate + Pyruvate. 3-Fumarylpyruvate + H2O <=> Fumarate + Pyruvate (R01085, EC 3.7.1.20). Catalysed by fumarylpyruvate hydrolase: IZ6_12510, IZ6_26370.
Formate <=> CO2. Formate + NAD+ <=> H+ + CO2 + NADH (R00519, EC 1.17.1.9). Catalysed by formate dehydrogenase: IZ6_22790; formate dehydrogenase major subunit: fdsA (IZ6_07950), IZ6_25920; formate dehydrogenase iron-sulfur subunit: nuoF_1 (IZ6_07940); formate dehydrogenase subunit delta: fdsD (IZ6_07960); formate dehydrogenase subunit gamma: nuoE (IZ6_07930); formate dehydrogenase beta subunit: IZ6_25930.
2,3-Dihydroxytoluene <=> 2-Hydroxy-6-keto-2,4-heptadienoate. 2,3-Dihydroxytoluene + Oxygen <=> 2-Hydroxy-6-keto-2,4-heptadienoate (R04089, EC 1.13.11.2). Catalysed by catechol 2,3-dioxygenase: IZ6_17430.
S-(Hydroxymethyl)glutathione <=> S-Formylglutathione. S-(Hydroxymethyl)glutathione + NAD+ <=> S-Formylglutathione + NADH + H+ (R06983, EC 1.1.1.284). Catalysed by S-(hydroxymethyl)glutathione dehydrogenase / alcohol dehydrogenase: IZ6_18930.
Methylamine <=> N-Methyl-L-glutamate. Methylamine + L-Glutamate <=> Ammonia + N-Methyl-L-glutamate (R01586, EC 2.1.1.21). Catalysed by methylamine---glutamate N-methyltransferase subunit A: IZ6_30340; methylamine---glutamate N-methyltransferase subunit B: fwdC (IZ6_30330); methylamine---glutamate N-methyltransferase subunit C: glxD (IZ6_30320).
N-Methyl-L-glutamate <=> Formaldehyde. N-Methyl-L-glutamate + Acceptor + H2O <=> L-Glutamate + Formaldehyde + Reduced acceptor (R00609, EC 1.5.99.5). Catalysed by methylglutamate dehydrogenase subunit A: soxB (IZ6_30360); methylglutamate dehydrogenase subunit B: IZ6_30370; methylglutamate dehydrogenase subunit C: IZ6_30380; methylglutamate dehydrogenase subunit D: IZ6_30390.
L-Aspartate 4-semialdehyde <=> (2S,4S)-4-Hydroxy-2,3,4,5-tetrahydrodipicolinate. L-Aspartate 4-semialdehyde + Pyruvate <=> (2S,4S)-4-Hydroxy-2,3,4,5-tetrahydrodipicolinate + H2O (R10147, EC 4.3.3.7). Catalysed by 4-hydroxy-tetrahydrodipicolinate synthase: dapA (IZ6_12090), dapA3 (IZ6_30730).
3-Hydroxypimeloyl-CoA <=> 3-Oxopimeloyl-CoA. 3-Hydroxypimeloyl-CoA + NAD+ <=> 3-Oxopimeloyl-CoA + NADH + H+ (R05305, EC 1.1.1.35). Catalysed by 3-hydroxyacyl-CoA dehydrogenase / enoyl-CoA hydratase / 3-hydroxybutyryl-CoA epimerase: IZ6_16370.
(S)-Allantoin <=> Allantoate. (S)-Allantoin + H2O <=> Allantoate (R02425, EC 3.5.2.5). Catalysed by allantoinase: IZ6_29690.
Urea <=> HCO3- + Ammonia. Urea + 2 H2O <=> HCO3- + 2 Ammonia (R13420, EC 3.5.1.5). Catalysed by urease subunit alpha: ureC (IZ6_22560); urease subunit gamma/beta: ureAB (IZ6_22540).
Ammonia <=> L-Glutamine. ATP + L-Glutamate + Ammonia <=> ADP + Orthophosphate + L-Glutamine (R00253, EC 6.3.1.2). Catalysed by glutamine synthetase: glnA (IZ6_14590), IZ6_22390, glnA2 (IZ6_25810), IZ6_30560.
(S)-Allantoin <=> (R)(-)-Allantoin (R03925, EC 5.1.99.3). Catalysed by allantoin racemase: IZ6_29620.
Acrylic acid <=> Acrylamide. Acrylic acid + Ammonia <=> Acrylamide + H2O (R05551, EC 3.5.1.4). Catalysed by amidase: amiE (IZ6_22310).
3'-Phosphoadenylyl sulfate <=> Adenylyl sulfate. 3'-Phosphoadenylyl sulfate + H2O <=> Adenylyl sulfate + Orthophosphate (R00508, EC 3.1.3.7). Catalysed by 3'(2'), 5'-bisphosphate nucleotidase: IZ6_07030.
O-Succinyl-L-homoserine + Hydrogen sulfide <=> L-Homocysteine + Succinate (R01288, EC 2.5.1.-). Catalysed by O-succinylhomoserine sulfhydrylase: metZ (IZ6_26850).
Thiosulfate <=> Sulfite. Thiosulfate + Cyanide ion <=> Sulfite + Thiocyanate (R01931, EC 2.8.1.1). Catalysed by thiosulfate/3-mercaptopyruvate sulfurtransferase: IZ6_15340.
D-Glucose 1-phosphate <=> UDP-glucose. UTP + D-Glucose 1-phosphate <=> Diphosphate + UDP-glucose (R00289, EC 2.7.7.9). Catalysed by UTP--glucose-1-phosphate uridylyltransferase: galU (IZ6_05470).
UDP-glucose <=> UDP-glucuronate. UDP-glucose + H2O + 2 NAD+ <=> UDP-glucuronate + 2 NADH + 2 H+ (R00286, EC 1.1.1.22). Catalysed by UDPglucose 6-dehydrogenase: ugdH (IZ6_07300), rkpK (IZ6_26760).
O-Phospho-L-serine <=> L-Serine. O-Phospho-L-serine + H2O <=> L-Serine + Orthophosphate (R00582, EC 3.1.3.3). Catalysed by phosphoserine phosphatase: serB (IZ6_21160).
Ethanol <=> Acetaldehyde. Ethanol + NADP+ <=> Acetaldehyde + NADPH + H+ (R00746, EC 1.1.1.2). Catalysed by alcohol dehydrogenase (NADP+): IZ6_28450.
Ethanol <=> Acetaldehyde. Ethanol + NAD+ <=> Acetaldehyde + NADH + H+ (R00754, EC 1.1.1.1). Catalysed by S-(hydroxymethyl)glutathione dehydrogenase / alcohol dehydrogenase: IZ6_18930.
D-Fructose 1-phosphate <=> Glycerone phosphate. D-Fructose 1-phosphate <=> Glycerone phosphate + D-Glyceraldehyde (R02568, EC 4.1.2.13). Catalysed by fructose-bisphosphate aldolase, class II: IZ6_05990.
beta-D-Glucose <=> beta-D-Glucose 6-phosphate. ATP + beta-D-Glucose <=> ADP + beta-D-Glucose 6-phosphate (R01600, EC 2.7.1.2). Catalysed by glucokinase: glk (IZ6_00980).
alpha-D-Glucose <=> alpha-D-Glucose 6-phosphate. ATP + alpha-D-Glucose <=> ADP + alpha-D-Glucose 6-phosphate (R01786, EC 2.7.1.2). Catalysed by glucokinase: glk.
D-Glucose 1-phosphate <=> alpha-D-Glucose 6-phosphate (R00959, EC 5.4.2.2). Catalysed by phosphomannomutase / phosphoglucomutase: IZ6_27760.
Benzoyl phosphate <=> Benzoate. Benzoyl phosphate + H2O <=> Benzoate + Orthophosphate (R01421, EC 3.6.1.7). Catalysed by acylphosphatase: acyP (IZ6_19020).
Pyridoxamine <=> Pyridoxal. Pyridoxamine + H2O + Oxygen <=> Pyridoxal + Ammonia + Hydrogen peroxide (R01710, EC 1.4.3.5). Catalysed by pyridoxamine 5'-phosphate oxidase: pdxH (IZ6_09590).
Pyridoxine <=> Pyridoxal. Pyridoxine + Oxygen <=> Pyridoxal + Hydrogen peroxide (R01711, EC 1.4.3.5). Catalysed by pyridoxamine 5'-phosphate oxidase: pdxH.
L-Homoserine <=> O-Phospho-L-homoserine. ATP + L-Homoserine <=> ADP + O-Phospho-L-homoserine (R01771, EC 2.7.1.39). Catalysed by homoserine kinase type II: thrB (IZ6_08930).
O-Phospho-L-homoserine <=> L-Threonine. O-Phospho-L-homoserine + H2O <=> L-Threonine + Orthophosphate (R01466, EC 4.2.3.1). Catalysed by threonine synthase: thrC (IZ6_23770).
L-Homoserine <=> L-Aspartate 4-semialdehyde. L-Homoserine + NAD+ <=> L-Aspartate 4-semialdehyde + NADH + H+ (R01773, EC 1.1.1.3). Catalysed by homoserine dehydrogenase: hom (IZ6_16330).
L-Homoserine <=> L-Aspartate 4-semialdehyde. L-Homoserine + NADP+ <=> L-Aspartate 4-semialdehyde + NADPH + H+ (R01775, EC 1.1.1.3). Catalysed by homoserine dehydrogenase: hom.
L-Homoserine <=> O-Succinyl-L-homoserine. Succinyl-CoA + L-Homoserine <=> CoA + O-Succinyl-L-homoserine (R01777, EC 2.3.1.46). Catalysed by homoserine O-acetyltransferase/O-succinyltransferase: metX (IZ6_02800).
4-Hydroxyphenylacetate <=> 3,4-Dihydroxyphenylacetate. 4-Hydroxyphenylacetate + Oxygen + NADH + H+ <=> 3,4-Dihydroxyphenylacetate + NAD+ + H2O (R02698, EC 1.14.14.9). Catalysed by 4-hydroxyphenylacetate 3-monooxygenase: IZ6_13900.
N-Succinyl-LL-2,6-diaminoheptanedioate <=> LL-2,6-Diaminoheptanedioate. N-Succinyl-LL-2,6-diaminoheptanedioate + H2O <=> Succinate + LL-2,6-Diaminoheptanedioate (R02734, EC 3.5.1.18). Catalysed by succinyl-diaminopimelate desuccinylase: dapE (IZ6_27380).
LL-2,6-Diaminoheptanedioate <=> meso-2,6-Diaminoheptanedioate (R02735, EC 5.1.1.7). Catalysed by diaminopimelate epimerase: dapF (IZ6_02070).
meso-2,6-Diaminoheptanedioate <=> L-Lysine. meso-2,6-Diaminoheptanedioate <=> L-Lysine + CO2 (R00451, EC 4.1.1.20). Catalysed by diaminopimelate decarboxylase: lysA (IZ6_02940).
2-Carboxy-2,5-dihydro-5-oxofuran-2-acetate <=> 2-Oxo-2,3-dihydrofuran-5-acetate. 2-Carboxy-2,5-dihydro-5-oxofuran-2-acetate <=> 2-Oxo-2,3-dihydrofuran-5-acetate + CO2 (R03470, EC 4.1.1.44). Catalysed by 4-carboxymuconolactone decarboxylase: IZ6_29230.
(2E)-5-Methylhexa-2,4-dienoyl-CoA <=> 3-Hydroxy-5-methylhex-4-enoyl-CoA. (2E)-5-Methylhexa-2,4-dienoyl-CoA + H2O <=> 3-Hydroxy-5-methylhex-4-enoyl-CoA (R08093, EC 4.2.1.17). Catalysed by 3-hydroxyacyl-CoA dehydrogenase / enoyl-CoA hydratase / 3-hydroxybutyryl-CoA epimerase: IZ6_16370.
3-Hydroxy-5-methylhex-4-enoyl-CoA <=> 5-Methyl-3-oxo-4-hexenoyl-CoA. 3-Hydroxy-5-methylhex-4-enoyl-CoA + NAD+ <=> 5-Methyl-3-oxo-4-hexenoyl-CoA + NADH + H+ (R08094, EC 1.1.1.35). Catalysed by 3-hydroxyacyl-CoA dehydrogenase / enoyl-CoA hydratase / 3-hydroxybutyryl-CoA epimerase: IZ6_16370.
O-Phospho-L-serine <=> 3-Phosphonooxypyruvate. O-Phospho-L-serine + 2-Oxoglutarate <=> 3-Phosphonooxypyruvate + L-Glutamate (R04173, EC 2.6.1.52). Catalysed by phosphoserine aminotransferase: serC (IZ6_06350).
2,3,4,5-Tetrahydrodipicolinate <=> (2S,4S)-4-Hydroxy-2,3,4,5-tetrahydrodipicolinate. 2,3,4,5-Tetrahydrodipicolinate + NAD+ + H2O <=> (2S,4S)-4-Hydroxy-2,3,4,5-tetrahydrodipicolinate + NADH + H+ (R04198, EC 1.17.1.8). Catalysed by 4-hydroxy-tetrahydrodipicolinate reductase: dapB (IZ6_31270).
2,3,4,5-Tetrahydrodipicolinate <=> (2S,4S)-4-Hydroxy-2,3,4,5-tetrahydrodipicolinate. 2,3,4,5-Tetrahydrodipicolinate + NADP+ + H2O <=> (2S,4S)-4-Hydroxy-2,3,4,5-tetrahydrodipicolinate + NADPH + H+ (R04199, EC 1.17.1.8). Catalysed by 4-hydroxy-tetrahydrodipicolinate reductase: dapB.
Protoanemonin <=> cis-Acetylacrylate. Protoanemonin + H2O <=> cis-Acetylacrylate (R05510, EC 3.1.1.45). Catalysed by carboxymethylenebutenolidase: IZ6_24300.
2,3,4,5-Tetrahydrodipicolinate <=> N-Succinyl-2-L-amino-6-oxoheptanedioate. Succinyl-CoA + 2,3,4,5-Tetrahydrodipicolinate + H2O <=> CoA + N-Succinyl-2-L-amino-6-oxoheptanedioate (R04365, EC 2.3.1.117). Catalysed by 2,3,4,5-tetrahydropyridine-2,6-dicarboxylate N-succinyltransferase: dapD (IZ6_27340).
N-Succinyl-LL-2,6-diaminoheptanedioate <=> N-Succinyl-2-L-amino-6-oxoheptanedioate. N-Succinyl-LL-2,6-diaminoheptanedioate + 2-Oxoglutarate <=> N-Succinyl-2-L-amino-6-oxoheptanedioate + L-Glutamate (R04475, EC 2.6.1.17). Catalysed by acetylornithine/N-succinyldiaminopimelate aminotransferase: argD (IZ6_26920); N-succinyldiaminopimelate aminotransferase: IZ6_13390.
cis-4-Carboxymethylenebut-2-en-4-olide <=> 2-Maleylacetate. cis-4-Carboxymethylenebut-2-en-4-olide + H2O <=> 2-Maleylacetate (R03893, EC 3.1.1.45). Catalysed by carboxymethylenebutenolidase: IZ6_24300.
3-Sulfocatechol <=> 2-Hydroxymuconate. 3-Sulfocatechol + Oxygen + H2O <=> 2-Hydroxymuconate + Sulfite (R07795, EC 1.13.11.2). Catalysed by catechol 2,3-dioxygenase: IZ6_17430.
Chloroacetic acid <=> Glycolate. Chloroacetic acid + H2O <=> Glycolate + Hydrochloric acid (R05287, EC 3.8.1.3). Catalysed by haloacetate dehalogenase: IZ6_11890.
trans-3-Chloro-2-propene-1-ol <=> trans-3-Chloroallyl aldehyde. trans-3-Chloro-2-propene-1-ol + NAD+ <=> trans-3-Chloroallyl aldehyde + NADH + H+ (R05233, EC 1.1.1.1). Catalysed by S-(hydroxymethyl)glutathione dehydrogenase / alcohol dehydrogenase: IZ6_18930.
cis-3-Chloro-2-propene-1-ol <=> cis-3-Chloroallyl aldehyde. cis-3-Chloro-2-propene-1-ol + NAD+ <=> cis-3-Chloroallyl aldehyde + NADH + H+ (R05234, EC 1.1.1.1). Catalysed by S-(hydroxymethyl)glutathione dehydrogenase / alcohol dehydrogenase: IZ6_18930.
4-Hydroxyphthalate <=> 3-Hydroxybenzoate. 4-Hydroxyphthalate <=> 3-Hydroxybenzoate + CO2 (R05375, EC 4.1.1.55). Catalysed by 4,5-dihydroxyphthalate decarboxylase: IZ6_03430, IZ6_06900.
3-Vinylcatechol <=> 2-Hydroxy-6-oxoocta-2,4,7-trienoate. 3-Vinylcatechol + Oxygen <=> 2-Hydroxy-6-oxoocta-2,4,7-trienoate (R05404, EC 1.13.11.2). Catalysed by catechol 2,3-dioxygenase: IZ6_17430.
4-Chlorocatechol <=> 5-Chloro-2-hydroxymuconic semialdehyde. 4-Chlorocatechol + Oxygen <=> 5-Chloro-2-hydroxymuconic semialdehyde (R05406, EC 1.13.11.2). Catalysed by catechol 2,3-dioxygenase: IZ6_17430.
cis-2-Chloro-4-carboxymethylenebut-2-en-1,4-olide <=> 2-Chloromaleylacetate. cis-2-Chloro-4-carboxymethylenebut-2-en-1,4-olide + H2O <=> 2-Chloromaleylacetate (R05511, EC 3.1.1.45). Catalysed by carboxymethylenebutenolidase: IZ6_24300.
trans-4-Carboxymethylenebut-2-en-4-olide <=> 2-Maleylacetate. trans-4-Carboxymethylenebut-2-en-4-olide + H2O <=> 2-Maleylacetate (R06838, EC 3.1.1.45). Catalysed by carboxymethylenebutenolidase: IZ6_24300.
Urea-1-carboxylate <=> CO2. Urea-1-carboxylate + H2O <=> 2 CO2 + 2 Ammonia (R00005, EC 3.5.1.54). Catalysed by allophanate hydrolase: IZ6_30600.
Biuret <=> Urea-1-carboxylate. Biuret + H2O <=> Urea-1-carboxylate + Ammonia (R05563, EC 3.5.1.84). Catalysed by biuret amidohydrolase: IZ6_30490.
2,5-Dichloro-carboxymethylenebut-2-en-4-olide <=> 2,5-Dichloro-4-oxohex-2-enedioate. 2,5-Dichloro-carboxymethylenebut-2-en-4-olide + H2O <=> 2,5-Dichloro-4-oxohex-2-enedioate (R06835, EC 3.1.1.45). Catalysed by carboxymethylenebutenolidase: IZ6_24300.
1-Hydroxymethylnaphthalene <=> 1-Naphthaldehyde. 1-Hydroxymethylnaphthalene + NAD+ <=> 1-Naphthaldehyde + NADH + H+ (R06917, EC 1.1.1.1). Catalysed by S-(hydroxymethyl)glutathione dehydrogenase / alcohol dehydrogenase: IZ6_18930.
(2-Naphthyl)methanol <=> 2-Naphthaldehyde. (2-Naphthyl)methanol + NAD+ <=> 2-Naphthaldehyde + NADH + H+ (R06927, EC 1.1.1.1). Catalysed by S-(hydroxymethyl)glutathione dehydrogenase / alcohol dehydrogenase: IZ6_18930.
2-Phenylacetamide <=> Phenylacetic acid. 2-Phenylacetamide + H2O <=> Phenylacetic acid + Ammonia (R02540, EC 3.5.1.4). Catalysed by amidase: amiE.
Benzamide <=> Benzoate. Benzamide + H2O <=> Benzoate + Ammonia (R05590, EC 3.5.1.4). Catalysed by amidase: amiE.
Trinitrotoluene <=> 4-Hydroxylamino-2,6-dinitrotoluene. Trinitrotoluene + 2 NADPH + 2 H+ <=> 4-Hydroxylamino-2,6-dinitrotoluene + 2 NADP+ + H2O (R08014, EC 1.-.-.-). Catalysed by N-ethylmaleimide reductase: IZ6_01340.
Trinitrotoluene <=> 4-Hydroxylamino-2,6-dinitrotoluene. Trinitrotoluene + 2 NADH + 2 H+ <=> 4-Hydroxylamino-2,6-dinitrotoluene + 2 NAD+ + H2O (R08017, EC 1.-.-.-). Catalysed by N-ethylmaleimide reductase: IZ6_01340.
Trinitrotoluene <=> 2-Hydroxylamino-4,6-dinitrotoluene. Trinitrotoluene + 2 NADH + 2 H+ <=> 2-Hydroxylamino-4,6-dinitrotoluene + 2 NAD+ + H2O (R08042, EC 1.-.-.-). Catalysed by N-ethylmaleimide reductase: IZ6_01340.
5-Fluoromuconolactone <=> 2-Maleylacetate. 5-Fluoromuconolactone + H2O <=> 2-Maleylacetate + Hydrofluoric acid (R08120, EC 3.1.1.45). Catalysed by carboxymethylenebutenolidase: IZ6_24300.
4-Fluoromuconolactone <=> 2-Maleylacetate. 4-Fluoromuconolactone + H2O <=> 2-Maleylacetate + Hydrofluoric acid (R08121, EC 3.1.1.45). Catalysed by carboxymethylenebutenolidase: IZ6_24300.
2,3,5-Trichlorodienelactone <=> 2,3,5-Trichloromaleylacetate. 2,3,5-Trichlorodienelactone + H2O <=> 2,3,5-Trichloromaleylacetate (R09136, EC 3.1.1.45). Catalysed by carboxymethylenebutenolidase: IZ6_24300.
3-Chloro-2-methyldienelactone <=> 3-Chloro-2-methylmaleylacetate. 3-Chloro-2-methyldienelactone + H2O <=> 3-Chloro-2-methylmaleylacetate (R09220, EC 3.1.1.45). Catalysed by carboxymethylenebutenolidase: IZ6_24300.
2-Chloro-5-methyl-cis-dienelactone <=> 2-Chloro-5-methylmaleylacetate. 2-Chloro-5-methyl-cis-dienelactone + H2O <=> 2-Chloro-5-methylmaleylacetate (R09222, EC 3.1.1.45). Catalysed by carboxymethylenebutenolidase: IZ6_24300.
1-Keto-D-chiro-inositol <=> 2,4,6/3,5-Pentahydroxycyclohexanone (R09952, EC 5.3.99.11). Catalysed by 2-keto-myo-inositol isomerase: IZ6_06850, IZ6_06880.
Methanesulfonic acid <=> Sulfite. Methanesulfonic acid + Reduced FMN + Oxygen <=> FMN + Sulfite + H2O + Formaldehyde (R10206, EC 1.14.14.34, 1.14.14.5). Catalysed by FMN reductase: IZ6_11730; alkanesulfonate monooxygenase: ssuD (IZ6_04080).
Guanidine <=> Carboxyguanidine. ATP + Guanidine + HCO3- <=> ADP + Orthophosphate + Carboxyguanidine (R13626, EC 6.3.4.26). Catalysed by urea/guanidine carboxylase: IZ6_30610.
Carboxyguanidine <=> Urea-1-carboxylate. Carboxyguanidine + H2O <=> Urea-1-carboxylate + Ammonia (R13628, EC 3.5.1.140). Catalysed by carboxyguanidine deiminase: IZ6_30630; carboxyguanidine deiminase: IZ6_30620.
Triuret <=> 1-Carboxybiuret. Triuret + H2O <=> 1-Carboxybiuret + Ammonia (R13636, EC 3.5.2.-). Catalysed by triuret hydrolase: IZ6_30470.

## Other genes on the map
fdx_1 (IZ6_05730): ferredoxin [K04755]
fdx_2 (IZ6_20760): (2Fe-2S) ferredoxin [K04755]

## Modules complete in this genome
Pentose phosphate pathway (Pentose phosphate cycle) (M00004)
Pentose phosphate pathway, oxidative phase, glucose-6P => ribulose-5P (M00006)
Pentose phosphate pathway, non-oxidative phase, fructose-6P => ribose-5P (M00007)
Assimilatory sulfate reduction, sulfate => H2S (M00176)
Assimilatory nitrate reduction, nitrate => ammonia (M00531)
CAM (Crassulacean acid metabolism), dark (M00168)
CAM (Crassulacean acid metabolism), light (M00169)
